One subsystem of 1496.2747.PATRIC.KEGGprot.bhi (csbl/cdifficile_diet_interactions), a genome-scale metabolic model of an organism or community that the file does not name: 10 reactions and 15 genes.
The model file names no subsystems; reactions are grouped by the subsystem or pathway that their identifiers have in BiGG, VMH, KEGG or MetaCyc, so a group may be only a fragment of its pathway.
Identifiers like arn:CGK93_10245 are KEGG genes, often of other species, which seem to stand in for this genome's matching genes.

1. GTP 7,8-8,9-dihydrolase (diphosphate-forming), EC 3.5.4.25
   3 H2O + GTP -> Formate + 2,5-Diamino-6-(5'-phosphoribosylamino)-4-pyrimidineone + PPi + 3 H+  (cytosol)
   Genes: arn:CGK93_10245 or cdf:CD630_16980

2. 2,5-Diamino-6-hydroxy-4-(5-phosphoribosylamino)-pyrimidine 2-aminohydrolase, EC 3.5.4.26
   H2O + H+ + 2,5-Diamino-6-(5'-phosphoribosylamino)-4-pyrimidineone -> 5-Amino-6--5-phosphoribosylaminouracil + NH3  (cytosol)
   Genes: cdf:CD630_17000

3. 5-Amino-6-(5-Phosphoribitylamino)Uracil:Nadp+ 1'-Oxidoreductase, EC 1.1.1.193
   NADP + 5-Amino-6--5-phosphoribitylaminouracil <-> NADPH + H+ + 5-Amino-6--5-phosphoribosylaminouracil  (cytosol)
   Genes: cdf:CD630_17000

4. 5-amino-6-(5-phosphoribitylamino)uracil phosphatase, EC 3.1.3.-, 3.1.3.104
   5-Amino-6--5-phosphoribitylaminouracil + H2O -> Phosphate + 4--1-D-Ribitylamino-5-aminouracil  (cytosol)
   Genes: bso:BSNT_06749 or fpd:CTM68_09610 or bha:BH0497 or erm:EYR00_04730 or vhl:BME96_15615 or ebm:SG0102_09960

5. 5-amino-6-(D-ribitylamino)uracil butanedionetransferase, EC 2.5.1.78
   4--1-D-Ribitylamino-5-aminouracil + 3-4-dihydroxy-2-butanone4-phosphate -> 6-7-Dimethyl-8--1-D-ribityllumazine + 2 H2O + Phosphate + H+  (cytosol)
   Genes: cdf:CD630_16970

6. 6,7-Dimethyl-8-(1-D-ribityl)lumazine:6,7-dimethyl-8-(1-D-ribityl), EC 2.5.1.9
   H+ + 2 6-7-Dimethyl-8--1-D-ribityllumazine -> Riboflavin + 4--1-D-Ribitylamino-5-aminouracil  (cytosol)
   Genes: cdf:CD630_16990

7. ATP:riboflavin 5'-phosphotransferase, EC 2.7.1.26
   Riboflavin + ATP <-> FMN + ADP  (cytosol)
   Genes: fsa:C5Q98_01020 or cdf:CD630_13150 or sbr:SY1_23010 or fpla:A4U99_08190

8. ATP:FMN adenylyltransferase, EC 2.7.7.2
   ATP + FMN -> PPi + FAD  (cytosol)
   Genes: fsa:C5Q98_01020 or cdf:CD630_13150 or sbr:SY1_23010 or fpla:A4U99_08190

9. Fmn Hydrolase, EC 3.1.3.-, 3.1.3.102, 3.1.3.2
   H2O + FMN -> Phosphate + H+ + Riboflavin  (cytosol)
   Genes: erm:EYR00_04730 or ebm:SG0102_09960

10. 3,4-Dihydroxy-2-butanone 4-phosphate synthase, EC 4.1.99.12
   D-Ribulose5-phosphate -> Formate + H+ + 3-4-dihydroxy-2-butanone4-phosphate  (cytosol)
   Genes: cdf:CD630_16980

Genes: arn:CGK93_10245, cdf:CD630_16980, cdf:CD630_16970, fsa:C5Q98_01020, cdf:CD630_13150, sbr:SY1_23010, fpla:A4U99_08190, bso:BSNT_06749, fpd:CTM68_09610, bha:BH0497, erm:EYR00_04730, vhl:BME96_15615, ebm:SG0102_09960, cdf:CD630_16990, cdf:CD630_17000

Subsystem: Riboflavin metabolism